AGORA 1.03 Microbacterium gubbeenense DSM 15944, a genome-scale metabolic model of Microbacterium gubbeenense DSM 15944: subsystems with one or two reactions

Aminobenzoate degradation
- 4-nitrophenyl phosphate(2-) + H2O → H+ + phosphate + 4-Hydroxynitrobenzene, p-Nitrophenol in the cytosol. 4-Nitrophenyl phosphate phosphohydrolase, encoded by g.207197.CDS.446.

Methane metabolism
- D-arabino-6-Phospho-hex-3-ulose ⇌ D-Fructose 6-phosphate in the cytosol. 6-phospho-3-hexuloisomerase, encoded by g.207197.CDS.1883.

Biotin metabolism
- Biotinyl-5-AMP + Diphosphate → ATP + Biotin + H+ in the cytosol. biotin-[acetyl-CoA-carboxylase] ligase, irreversible, encoded by g.207197.CDS.1574.
- Holocarboxylase (biotin covalent bound to Lys residue of apoC) + ATP + Bicarbonate → ADP + Carboxybiotin-carboxyl-carrier protein + H+ + phosphate in the cytosol. biotin-carboxyl-carrier-protein:carbon-dioxide ligase (ADP-forming), encoded by g.207197.CDS.1974 and unknown gene and g.207197.CDS.1574 and g.207197.CDS.1974.

Others
- NG,NG-Dimethyl-L-arginine + H2O ⇌ L-citrulline + Dimethylamine in the cytosol. NG,NG-Dimethyl-L-arginine dimethylamidohydrolase, encoded by g.207197.CDS.997.
- H2O + Peptide-L-methionine + Oxidized thioredoxin ⇌ Peptide-L-methionine (R)-S-oxide + Reduced thioredoxin in the cytosol. Peptide-methionine thioredoxin-disulfide S-oxidoreductase, encoded by g.207197.CDS.1034.

Nucleotide sugar metabolism
- dTTP + D-Glucose 1-phosphate + H+ → dTDP-glucose(2-) + Diphosphate in the cytosol. Glucose-1-Phosphate Thymidylyltransferase (EC 2.7.7.24), encoded by g.207197.CDS.1525.
- dTDP-glucose(2-) → dTDP-4-dehydro-6-deoxy-alpha-D-glucose(2-) + H2O in the cytosol. DTDPglucose 4, 6-Dehydratase (EC 4.2.1.46), encoded by g.207197.CDS.1437.

tRNA Charging
- L-Glutamyl-tRNA(Glu) + H+ + NADPH → L-Glutamate 1-semialdehyde + NADP+ + tRNA (Glu) in the cytosol. glutamyl-tRNA reductase (EC 1.2.1.70), encoded by g.207197.CDS.27.
- ATP + L-glutamate(1-) + tRNA (Glu) → AMP + L-Glutamyl-tRNA(Glu) + Diphosphate in the cytosol. Glutamyl-tRNA synthetase (EC 6.1.1, 6.1.1.17, 6.1.1.24), encoded by g.207197.CDS.14.

Tetrahydrobiopterin metabolism
- GTP + H2O → 7,8-dihydroneopterin 3-triphosphate(4-) + Formate + H+ in the cytosol. GTP Cyclohydrolase I (EC 3.5.4.16), encoded by g.207197.CDS.2207.

Squalene and cholesterol synthesis
- Isopentenyl diphosphate ⇌ Dimethylallyl diphosphate in the cytosol. Isopentenyl-Diphosphate D-Isomerase (EC 5.3.3.2), encoded by g.207197.CDS.2731.
- ATP + (R)-mevalonate → (R)-5-phosphonatomevalonate(3-) + ADP + H+ in the cytosol. Mevalonate Kinase (ATP) Cytosol, encoded by g.207197.CDS.454.

Benzoate degradation
- cis,cis-Muconate + H+ ⇌ mucolactone in the cytosol. muconate cycloisomerase (EC 5.5.1.1), encoded by g.207197.CDS.279.

O-Glycan degradation
- GT1b + H2O → N-acetylneuraminate + GD1b in the cytosol. Sialidase, Cytosol (Neu2), encoded by g.207197.CDS.1255 or g.207197.CDS.1758 or g.207197.CDS.444.

Nitrogen metabolism
- 2 H+ [cytosol] + Nitrate [cytosol] + Ubiquinol-8 [cytosol] → H2O [cytosol] + 2 H+ [extracellular space] + Nitrite [cytosol] + Ubiquinone-8 [cytosol]. Nitrate reductase (Ubiquinol-8), encoded by g.207197.CDS.1241.
- 2 H+ [cytosol] + Menaquinol 8 [cytosol] + Nitrate [cytosol] → H2O [cytosol] + 2 H+ [extracellular space] + Menaquinone 8 [cytosol] + Nitrite [cytosol]. Nitrate reductase (Menaquinol-8), encoded by (g.207197.CDS.1155 or g.207197.CDS.1827) or g.207197.CDS.1241.

Vitamin A metabolism
- NAD+ + All-trans-Retinol ⇌ H+ + NADH + All-trans-Retinal in the cytosol. Retinol Dehydrogenase (All-Trans) (EC 1.1.1.1, 1.1.1.105), encoded by g.207197.CDS.206 or g.207197.CDS.2280.

Bile acid synthesis
- choloyl-CoA(4-) + H2O → Cholate + CoA + H+ in the cytosol. Palmitoyl Coenzyme A Hydrolase, encoded by g.207197.CDS.999.
- NAD+ + 5beta-cholestane-3alpha,7alpha,26-triol ⇌ H+ + NADH + 3alpha,7alpha-dihydroxy-5beta-cholestan-26-al in the cytosol. Alcohol Dehydrogenase Bile Acid Biosynthesis, encoded by g.207197.CDS.206 or g.207197.CDS.2280.

Lipoate metabolism
- ATP + Lipoate ⇌ lipoyl-AMP(1-) + Diphosphate in the cytosol. RE1944 (EC 2.7.7.63, 6.3.1.20), encoded by g.207197.CDS.1071.

CoA catabolism
- N-[(R)-pantothenoyl]-L-cysteinate + ATP ⇌ N-((R)-4-Phosphopantothenoyl)-L-cysteine + ADP + H+ in the cytosol. ATP:Pantothenate 4-Phosphotransferase (EC 2.7.1.33), encoded by g.207197.CDS.67 or g.207197.CDS.2700.